# Cardiolipin Biosynthesis CL(18:1(9Z)/22:5(7Z,10Z,13Z,16Z,19Z)/22:5(7Z,10Z,13Z,16Z,19Z)/22:5(7Z,10Z,13Z,16Z,19Z)) (SMP0029230, PW030107)

Organism: Homo sapiens
Category: Metabolic

## Reactions and transport
1. NADH + Dihydroxyacetone phosphate + Hydrogen Ion => NAD + Glycerol 3-phosphate; catalyst: Glycerol-3-phosphate dehydrogenase [NAD(+)], cytoplasmic (GPD1)
2. Oleoyl-CoA + Glycerol 3-phosphate => Coenzyme A + LPA(18:1(9Z)/0:0); catalyst: Glycerol-3-phosphate acyltransferase 1, mitochondrial (GPAM)
3. Clupanodonoyl-CoA + LPA(18:1(9Z)/0:0) => Coenzyme A + PA(18:1(9Z)/22:5(7Z,10Z,13Z,16Z,19Z)); catalyst: 1-acyl-sn-glycerol-3-phosphate acyltransferase epsilon (AGPAT5)
4. Cytidine triphosphate + PA(18:1(9Z)/22:5(7Z,10Z,13Z,16Z,19Z)) => CDP-DG(18:1(9Z)/22:5(7Z,10Z,13Z,16Z,19Z)) + Pyrophosphate; catalyst: Phosphatidate cytidylyltransferase 2 (CDS2); EC 2.7.7.41
5. CDP-DG(18:1(9Z)/22:5(7Z,10Z,13Z,16Z,19Z)) + Glycerol 3-phosphate => Cytidine monophosphate + PGP(18:1(9Z)/22:5(7Z,10Z,13Z,16Z,19Z)); catalyst: CDP-diacylglycerol--glycerol-3-phosphate 3-phosphatidyltransferase, mitochondrial (PGS1); EC 2.7.8.5
6. Water + PGP(18:1(9Z)/22:5(7Z,10Z,13Z,16Z,19Z)) => PG(18:1(9Z)/22:5(7Z,10Z,13Z,16Z,19Z)) + Phosphate; catalyst: Phosphatidylglycerophosphatase and protein-tyrosine phosphatase 1 (PTPMT1)
7. PG(18:1(9Z)/22:5(7Z,10Z,13Z,16Z,19Z)) + CDP-DG(22:5(7Z,10Z,13Z,16Z,19Z)/22:5(7Z,10Z,13Z,16Z,19Z)) => Cytidine monophosphate + CL(18:1(9Z)/22:5(7Z,10Z,13Z,16Z,19Z)/22:5(7Z,10Z,13Z,16Z,19Z)/22:5(7Z,10Z,13Z,16Z,19Z)); catalyst: Cardiolipin synthase (CRLS1)

## Linked pathways
Glycolysis via Dihydroxyacetone phosphate

## Proteins
Phosphatidate cytidylyltransferase 2 (CDS2, O95674); Cardiolipin synthase (CRLS1, Q9UJA2); CDP-diacylglycerol--glycerol-3-phosphate 3-phosphatidyltransferase, mitochondrial (PGS1, Q32NB8); Glycerol-3-phosphate acyltransferase 1, mitochondrial (GPAM, Q9HCL2); Glycerol-3-phosphate dehydrogenase [NAD(+)], cytoplasmic (GPD1, P21695); Phosphatidylglycerophosphatase and protein-tyrosine phosphatase 1 (PTPMT1, Q8WUK0); 1-acyl-sn-glycerol-3-phosphate acyltransferase epsilon (AGPAT5, Q9NUQ2)

## Metabolites
CDP-DG(18:1(9Z)/22:5(7Z,10Z,13Z,16Z,19Z)); CDP-DG(22:5(7Z,10Z,13Z,16Z,19Z)/22:5(7Z,10Z,13Z,16Z,19Z)); CL(18:1(9Z)/22:5(7Z,10Z,13Z,16Z,19Z)/22:5(7Z,10Z,13Z,16Z,19Z)/22:5(7Z,10Z,13Z,16Z,19Z)); Clupanodonoyl-CoA; Coenzyme A; Cytidine monophosphate; Cytidine triphosphate; Dihydroxyacetone phosphate; Glycerol 3-phosphate; Hydrogen Ion; LPA(18:1(9Z)/0:0); NAD; NADH; Oleoyl-CoA; PA(18:1(9Z)/22:5(7Z,10Z,13Z,16Z,19Z)); PG(18:1(9Z)/22:5(7Z,10Z,13Z,16Z,19Z)); PGP(18:1(9Z)/22:5(7Z,10Z,13Z,16Z,19Z)); Phosphate; Pyrophosphate; Water

## Description
Cardiolipin (CL) is an important component of the inner mitochondrial membrane where it constitutes about 20% of the total lipid composition. It is essential for the optimal function of numerous enzymes that are involved in mitochondrial energy metabolism. (Wikipedia) Cardiolipin biosynthesis occurs mainly in the mitochondria, but there also exists an alternative synthesis route for CDP-diacylglycerol that takes place in the endoplasmic reticulum. This second route may supplement this pathway. All membrane-localized enzymes are coloured dark green in the image. First, dihydroxyacetone phosphate (or glycerone phosphate) from glycolysis is used by the cytosolic enzyme glycerol-3-phosphate dehydrogenase [NAD(+)] to synthesize sn-glycerol 3-phosphate. Second, the mitochondrial outer membrane enzyme glycerol-3-phosphate acyltransferase esterifies an acyl-group to the sn-1 position of sn-glycerol 3-phosphate to form 1-acyl-sn-glycerol 3-phosphate (lysophosphatidic acid or LPA). Third, the enzyme 1-acyl-sn-glycerol-3-phosphate acyltransferase converts LPA into phosphatidic acid (PA or 1,2-diacyl-sn-glycerol 3-phosphate) by esterifying an acyl-group to the sn-2 position of the glycerol backbone. PA is then transferred to the inner mitochondrial membrane to continue cardiolipin synthesis. Fourth, magnesium-dependent phosphatidate cytidylyltransferase catalyzes the conversion of PA into CDP-diacylglycerol. Fifth, CDP-diacylglycerol--glycerol-3-phosphate 3-phosphatidyltransferase synthesizes phosphatidylglycerophosphate (PGP). Sixth, phosphatidylglycerophosphatase and protein-tyrosine phosphatase dephosphorylates PGP to form phosphatidylglycerol (PG). Last, cardiolipin synthase catalyzes the synthesis of cardiolipin by transferring a phosphatidyl group from a second CDP-diacylglycerol to PG. It requires a divalent metal cation cofactor.

## References
PMID 16678169, PMID 21173190, PMID 22409430, PMID 18238778, PMID 16460752, PMID 24549054, PMID 7772607, PMID 14702039, PMID 17974005